Alanine, aspartate and glutamate metabolism in Saccharomonospora viridis DSM 43017
Subsystem of KBase model GCF_000023865.1, a genome-scale metabolic model of Saccharomonospora viridis DSM 43017. It holds 14 reactions and 21 genes.
The model file names no subsystems; reactions are grouped by the subsystem or pathway that their identifiers have in BiGG, VMH, KEGG or MetaCyc, so a group may be only a fragment of its pathway.

1. (S)-1-pyrroline-5-carboxylate:NAD+ oxidoreductase, EC 1.5.1.12
   2 H2O + NAD + 1-Pyrroline-5-carboxylate <-> NADH + L-Glutamate + H+  (cytosol)
   Genes: SVIR_RS15050

2. L-glutamine:D-fructose-6-phosphate isomerase (deaminating), EC 2.6.1.16
   L-Glutamine + D-fructose-6-phosphate <-> L-Glutamate + D-Glucosamine phosphate  (cytosol)
   Genes: SVIR_RS02240

3. L-Glutamate:NAD+ oxidoreductase (deaminating), EC 1.4.1.2, 1.4.1.3, 1.4.1.4
   H2O + NAD + L-Glutamate <-> NADH + NH3 + 2-Oxoglutarate + H+  (cytosol)
   Genes: SVIR_RS05750 or SVIR_RS10965

4. 4-Aminobutanoate:2-oxoglutarate aminotransferase, EC 2.6.1.19
   2-Oxoglutarate + GABA <-> L-Glutamate + 4-Oxobutanoate  (cytosol)
   Genes: SVIR_RS14755

5. L-Glutamate:ammonia ligase (ADP-forming), EC 6.3.1.2
   ATP + NH3 + L-Glutamate -> ADP + Phosphate + L-Glutamine + H+  (cytosol)
   Genes: SVIR_RS03635 and SVIR_RS03670

6. L-aspartate:L-glutamine amido-ligase (AMP-forming), EC 6.3.5.4
   H2O + ATP + L-Aspartate + L-Glutamine -> PPi + AMP + L-Glutamate + 2 H+ + L-Asparagine  (cytosol)
   Genes: SVIR_RS01040 and SVIR_RS16335

7. L-Glutamate:NADP+ oxidoreductase (deaminating), EC 1.4.1.3, 1.4.1.4
   H2O + NADP + L-Glutamate <-> NADPH + NH3 + 2-Oxoglutarate + H+  (cytosol)
   Genes: SVIR_RS15945 and SVIR_RS10965

8. L-Aspartate:2-oxoglutarate aminotransferase, EC 2.6.1.1
   2-Oxoglutarate + L-Aspartate <-> L-Glutamate + Oxaloacetate  (cytosol)
   Genes: SVIR_RS01185 and SVIR_RS11505 and SVIR_RS01775

9. L-Glutamate:NADP+ oxidoreductase (transaminating), EC 1.4.1.13
   NADP + 2 L-Glutamate <-> NADPH + 2-Oxoglutarate + L-Glutamine + H+  (cytosol)
   Genes: SVIR_RS13685 and SVIR_RS13690

10. L-Glutamine amidohydrolase, EC 3.5.1.2, 3.5.1.38, 6.3.5.4
   H2O + L-Glutamine -> NH3 + L-Glutamate  (cytosol)
   Genes: SVIR_RS03615 and SVIR_RS04210

11. L-Asparagine amidohydrolase, EC 3.5.1.1, 3.5.1.38
   H2O + L-Asparagine -> NH3 + L-Aspartate  (cytosol)
   Genes: SVIR_RS19145

12. L-Aspartic acid:oxygen oxidoreductase (deaminating), EC 1.4.3.16, 1.4.3.2
   H2O + O2 + L-Aspartate -> NH3 + H2O2 + Oxaloacetate  (cytosol)
   Genes: SVIR_RS05290

13. L-Citrulline:L-aspartate ligase (AMP-forming), EC 6.3.4.5
   ATP + L-Aspartate + Citrulline <-> PPi + AMP + 2 H+ + L-Argininosuccinate  (cytosol)
   Genes: SVIR_RS12475

14. 2-(Nomega-L-arginino)succinate arginine-lyase (fumarate-forming), EC 4.3.2.1
   L-Argininosuccinate <-> L-Arginine + Fumarate  (cytosol)
   Genes: SVIR_RS12470